One subsystem of KBase model GCF_000265405.1, a genome-scale metabolic model of Belliella baltica DSM 15883: 51 reactions and 27 genes.
The model file names no subsystems; reactions are grouped by the subsystem or pathway that their identifiers have in BiGG, VMH, KEGG or MetaCyc, so a group may be only a fragment of its pathway.

1. ADNt2r
   H+ [extracellular space] + Adenosine [extracellular space] <=> H+ [cytosol] + Adenosine [cytosol]
   Genes: BELBA_RS12020

2. Transport of dicarboxylates, extracellular, EC 2.A.56.-.-
   H+ [extracellular space] + Fumarate [extracellular space] <=> H+ [cytosol] + Fumarate [cytosol]
   Genes: BELBA_RS15055

3. Transport of succinate, extracellular, EC 2.A.56.-.-
   Succinate [extracellular space] + H+ [extracellular space] <=> Succinate [cytosol] + H+ [cytosol]
   Genes: BELBA_RS15055

4. Lead (Pb+2) ABC transporter
   H2O [cytosol] + ATP [cytosol] + Pb [cytosol] => ADP [cytosol] + Phosphate [cytosol] + H+ [cytosol] + Pb [extracellular space]
   Genes: BELBA_RS01360 and BELBA_RS13865 and BELBA_RS06555 and BELBA_RS06210 and BELBA_RS06250

5. oligopeptide-transporting ATPase, EC 3.6.3.23, 3.A.1.5.-
   H2O [cytosol] + ATP [cytosol] + L-alanylglycine [extracellular space] => ADP [cytosol] + Phosphate [cytosol] + H+ [cytosol] + L-alanylglycine [cytosol]
   Genes: BELBA_RS09440

6. deoxyuridine transport in via proton symport
   H+ [extracellular space] + Deoxyuridine [extracellular space] <=> H+ [cytosol] + Deoxyuridine [cytosol]
   Genes: BELBA_RS12020

7. Dipeptide transport via ABC system (ala-thr), EC 3.A.1.5.-
   H2O [cytosol] + ATP [cytosol] + ala-L-Thr-L [extracellular space] => ADP [cytosol] + Phosphate [cytosol] + H+ [cytosol] + ala-L-Thr-L [cytosol]
   Genes: BELBA_RS09440

8. Dipeptide transport via ABC system (ala-glu), EC 3.A.1.5.-
   H2O [cytosol] + ATP [cytosol] + ala-L-glu-L [extracellular space] => ADP [cytosol] + Phosphate [cytosol] + H+ [cytosol] + ala-L-glu-L [cytosol]
   Genes: BELBA_RS09440

9. INSt2r
   H+ [extracellular space] + Inosine [extracellular space] <=> H+ [cytosol] + Inosine [cytosol]
   Genes: BELBA_RS12020

10. Transport of cytidine, extracellular
   H+ [extracellular space] + Cytidine [extracellular space] <=> H+ [cytosol] + Cytidine [cytosol]
   Genes: BELBA_RS12020

11. Transport of thymidine, extracellular
   H+ [extracellular space] + Thymidine [extracellular space] <=> H+ [cytosol] + Thymidine [cytosol]
   Genes: BELBA_RS12020

12. oligopeptide-transporting ATPase, EC 3.6.3.23, 3.A.1.5.-
   H2O [cytosol] + ATP [cytosol] + Cys-Gly [extracellular space] => ADP [cytosol] + Phosphate [cytosol] + H+ [cytosol] + Cys-Gly [cytosol]
   Genes: BELBA_RS09440

13. Ammonia transport via diffusion
   NH3 [extracellular space] <=> NH3 [cytosol]
   Genes: BELBA_RS05705

14. oligopeptide-transporting ATPase, EC 3.6.3.23, 3.A.1.5.-
   H2O [cytosol] + ATP [cytosol] + Gly-Met [extracellular space] => ADP [cytosol] + Phosphate [cytosol] + H+ [cytosol] + Gly-Met [cytosol]
   Genes: BELBA_RS09440

15. cytochrome oxidase bo3 (ubiquinol-8: 2.5 protons)
   0.5 O2 [cytosol] + 2.5 H+ [cytosol] + Ubiquinol-8 [cytosol] => H2O [cytosol] + 2.5 H+ [extracellular space] + Ubiquinone-8 [cytosol]
   Genes: BELBA_RS09265

16. Transport of deoxyadenosine, extracellular
   H+ [extracellular space] + Deoxyadenosine [extracellular space] <=> H+ [cytosol] + Deoxyadenosine [cytosol]
   Genes: BELBA_RS12020

17. oligopeptide-transporting ATPase, EC 3.6.3.23, 3.A.1.5.-
   H2O [cytosol] + ATP [cytosol] + ala-L-asp-L [extracellular space] => ADP [cytosol] + Phosphate [cytosol] + H+ [cytosol] + ala-L-asp-L [cytosol]
   Genes: BELBA_RS09440

18. Transport of deoxycytidine, extracellular
   H+ [extracellular space] + Deoxycytidine [extracellular space] <=> H+ [cytosol] + Deoxycytidine [cytosol]
   Genes: BELBA_RS12020

19. Gly-Phe ABC transporters, EC 3.A.1.5.-
   H2O [cytosol] + ATP [cytosol] + Gly-Phe [extracellular space] => ADP [cytosol] + Phosphate [cytosol] + H+ [cytosol] + Gly-Phe [cytosol]
   Genes: BELBA_RS09440

20. Gly-Cys ABC transporters, EC 3.A.1.5.-
   H2O [cytosol] + ATP [cytosol] + Gly-Cys [extracellular space] => ADP [cytosol] + Phosphate [cytosol] + H+ [cytosol] + Gly-Cys [cytosol]
   Genes: BELBA_RS09440

21. deoxyguanosine transport in via proton symport
   H+ [extracellular space] + Deoxyguanosine [extracellular space] <=> H+ [cytosol] + Deoxyguanosine [cytosol]
   Genes: BELBA_RS12020

22. oligopeptide-transporting ATPase, EC 3.6.3.23, 3.A.1.5.-
   H2O [cytosol] + ATP [cytosol] + Gly-Gln [extracellular space] => ADP [cytosol] + Phosphate [cytosol] + H+ [cytosol] + Gly-Gln [cytosol]
   Genes: BELBA_RS09440

23. deoxyinosine transport in via proton symport
   H+ [extracellular space] + Deoxyinosine [extracellular space] <=> H+ [cytosol] + Deoxyinosine [cytosol]
   Genes: BELBA_RS12020

24. ATP phosphohydrolase (vitamin B12-importing), EC 3.6.3.33
   H2O [cytosol] + ATP [cytosol] + Vitamin B12r [extracellular space] => ADP [cytosol] + Phosphate [cytosol] + H+ [cytosol] + Vitamin B12r [cytosol]
   Genes: BELBA_RS18735 and BELBA_RS18740

25. ZN2t4
   Zn2+ [cytosol] + H+ [extracellular space] + K+ [extracellular space] <=> Zn2+ [extracellular space] + H+ [cytosol] + K+ [cytosol]
   Genes: BELBA_RS13845 and BELBA_RS01370

26. Gly-Try ABC transporters, EC 3.A.1.5.-
   H2O [cytosol] + ATP [cytosol] + Gly-Tyr [extracellular space] => ADP [cytosol] + Phosphate [cytosol] + H+ [cytosol] + Gly-Tyr [cytosol]
   Genes: BELBA_RS09440

27. Proton sodium antiport
   H+ [cytosol] + Na+ [extracellular space] <=> H+ [extracellular space] + Na+ [cytosol]
   Genes: BELBA_RS00645

28. cobalt transport in/out via permease (no H+)
   Co2+ [cytosol] <=> Co2+ [extracellular space]
   Genes: BELBA_RS16790

29. chlorideion transport out via diffusion
   Cl- [cytosol] <=> Cl- [extracellular space]
   Genes: BELBA_RS07410

30. oligopeptide-transporting ATPase, EC 3.6.3.23, 3.A.1.5.-
   H2O [cytosol] + ATP [cytosol] + Ala-Leu [extracellular space] => ADP [cytosol] + Phosphate [cytosol] + H+ [cytosol] + Ala-Leu [cytosol]
   Genes: BELBA_RS09440

31. cadminum transport out via antiport
   H+ [extracellular space] + K+ [extracellular space] + Cd2+ [cytosol] <=> H+ [cytosol] + K+ [cytosol] + Cd2+ [extracellular space]
   Genes: BELBA_RS13845 and BELBA_RS01370

32. oligopeptide-transporting ATPase, EC 3.6.3.23
   H2O [cytosol] + ATP [cytosol] + gly-asp-L [extracellular space] => ADP [cytosol] + Phosphate [cytosol] + H+ [cytosol] + gly-asp-L [cytosol]
   Genes: BELBA_RS09440

33. nitrate transport in via proton symport
   H+ [extracellular space] + Nitrate [extracellular space] <=> H+ [cytosol] + Nitrate [cytosol]
   Genes: BELBA_RS09815 and BELBA_RS09770 and BELBA_RS09820

34. Hypoxanthine ion-coupled transport
   H+ [extracellular space] + HYXN [extracellular space] <=> H+ [cytosol] + HYXN [cytosol]
   Genes: BELBA_RS16115

35. Dipeptide transport via ABC system (gly-pro-L), EC 3.A.1.5.-
   H2O [cytosol] + ATP [cytosol] + gly-pro-L [extracellular space] => ADP [cytosol] + Phosphate [cytosol] + H+ [cytosol] + gly-pro-L [cytosol]
   Genes: BELBA_RS09440

36. sulfate transport in via proton symport, EC 2.A.53.-.-
   Sulfate [extracellular space] + H+ [extracellular space] <=> Sulfate [cytosol] + H+ [cytosol]
   Genes: BELBA_RS17935 and BELBA_RS17265 and BELBA_RS07430

37. cytochrome-c oxidase (H+/e- = 2), EC 1.9.3.1
   0.5 O2 [cytosol] + 6 H+ [cytosol] + 2 Cytochrome c2+ [cytosol] <=> H2O [cytosol] + 4 H+ [extracellular space] + 2 Cytochrome c3+ [cytosol]
   Genes: BELBA_RS18495

38. Gly-Leu ABC transporters, EC 3.A.1.5.-
   H2O [cytosol] + ATP [cytosol] + Gly-Leu [extracellular space] => ADP [cytosol] + Phosphate [cytosol] + H+ [cytosol] + Gly-Leu [cytosol]
   Genes: BELBA_RS09440

39. O2 transport via diffusion
   O2 [extracellular space] <=> O2 [cytosol]

40. Vitamin ABC transport
   H2O [cytosol] + ATP [cytosol] + Vitamin B12 [extracellular space] => ADP [cytosol] + Phosphate [cytosol] + H+ [cytosol] + Vitamin B12 [cytosol]
   Genes: BELBA_RS18735 and BELBA_RS18740

41. Dipeptide transport via ABC system (gly-glu)
   H2O [cytosol] + ATP [cytosol] + gly-glu-L [extracellular space] => ADP [cytosol] + Phosphate [cytosol] + H+ [cytosol] + gly-glu-L [cytosol]
   Genes: BELBA_RS09440

42. oligopeptide-transporting ATPase, EC 3.6.3.23, 3.A.1.5.-
   H2O [cytosol] + ATP [cytosol] + Ala-Gln [extracellular space] => ADP [cytosol] + Phosphate [cytosol] + H+ [cytosol] + Ala-Gln [cytosol]
   Genes: BELBA_RS09440

43. Dipeptide transport via ABC system (met-ala), EC 3.A.1.5.-
   H2O [cytosol] + ATP [cytosol] + met-L-ala-L [extracellular space] => ADP [cytosol] + Phosphate [cytosol] + H+ [cytosol] + met-L-ala-L [cytosol]
   Genes: BELBA_RS09440

44. Dipeptide transport via ABC system (gly-asn), EC 3.A.1.5.-
   H2O [cytosol] + ATP [cytosol] + gly-asn-L [extracellular space] => ADP [cytosol] + Phosphate [cytosol] + H+ [cytosol] + gly-asn-L [cytosol]
   Genes: BELBA_RS09440

45. oligopeptide-transporting ATPase, EC 3.6.3.23, 3.A.1.5.-
   H2O [cytosol] + ATP [cytosol] + Ala-His [extracellular space] => ADP [cytosol] + Phosphate [cytosol] + H+ [cytosol] + Ala-His [cytosol]
   Genes: BELBA_RS09440

46. CO2 transporter via diffusion
   CO2 [extracellular space] <=> CO2 [cytosol]

47. Glycoaldehydye reversible transport
   Glycolaldehyde [cytosol] => Glycolaldehyde [extracellular space]

48. Copper transport via ABC system
   H2O [cytosol] + ATP [cytosol] + Cu2+ [extracellular space] => ADP [cytosol] + Phosphate [cytosol] + Cu2+ [cytosol] + H+ [cytosol]
   Genes: BELBA_RS01360 and BELBA_RS13865 and BELBA_RS06555 and BELBA_RS13890 and BELBA_RS06250 and BELBA_RS06210 and BELBA_RS18415

49. Copper-transporting ATPase, EC 3.6.3.-, 3.6.3.4, 3.A.3.-.-
   H2O [cytosol] + ATP [cytosol] + Cu2+ [cytosol] => ADP [cytosol] + Phosphate [cytosol] + Cu2+ [extracellular space] + H+ [cytosol]
   Genes: BELBA_RS01360 and BELBA_RS13865 and BELBA_RS06555 and BELBA_RS13890 and BELBA_RS06210 and BELBA_RS06250 and BELBA_RS18415

50. Mg2+-importing ATPase, EC 3.6.3.2, 7.2.2.m
   H2O [cytosol] + ATP [cytosol] + Mg [extracellular space] => ADP [cytosol] + Phosphate [cytosol] + H+ [cytosol] + Mg [cytosol]

51. magnesium transport in/out via permease (no H+), EC 1.A.35.-.-
   Mg [cytosol] <=> Mg [extracellular space]
   Genes: BELBA_RS16790

Subsystem: Transport